One subsystem of AGORA2 Cutibacterium acnes HL005PA4, a genome-scale metabolic model of Cutibacterium acnes HL005PA4, version 2.01: 10 reactions and 20 genes.

reaction | equation | compartment | EC | gene rule | PMID
3, 4-Dihydroxyphenylethyleneglycol:NAD+ Oxidoreductase | 3,4-Dihydroxymandelaldehyde + H+ + NADH ⇌ 3,4-Dihydroxyphenylethyleneglycol + NAD+ | cytosol | 1.1.1.1 | HMPREF9597_RS06315 or HMPREF9597_RS05170 or HMPREF9597_RS08760 or WP_002520084.1 or WP_002515577.1 or HMPREF9597_RS09505 | -
2-hydroxyhepta-2,4-diene-1,7-dioate isomerase | 2-Hydroxyhepta-2-4-dienedioate ⇌ 2-Oxohept-3-ene-1,7-dioate | cytosol | 4.1.1.68 | WP_002516499.1 | -
Arogenate dehydrogenase (NAD+) | L-Arogenate + NAD+ ⇌ CO2 + NADH + L-tyrosine | cytosol | 1.3.1.43 | 765099.3.1123_22.peg | -
Arogenate dehydrogenase (NADP+) | L-Arogenate + NADP+ ⇌ CO2 + NADPH + L-tyrosine | cytosol | 1.3.1.78 | HMPREF9597_RS05820 | -
Tyrosine Transaminase | 2-Oxoglutarate + L-tyrosine ⇌ 3-(4-hydroxyphenyl)pyruvate + L-glutamate | cytosol | 2.6.1.1, 2.6.1.5, 2.6.1.57, 2.6.1.9 | 765099.3.1181_20.peg or 765099.3.1471_21.peg or 765099.3.1472_21.peg or 765099.3.496_17.peg | -
4-Hydroxyphenylpyruvate:oxygen oxidoreductase (decarboxylating) | 2 3-(4-hydroxyphenyl)pyruvate + O2 → 2 4-hydroxyphenylacetate + 2 CO2 | cytosol | - | WP_002516994.1 | -
3-Maleylpyruvate cis-trans-isomerase | Maleylpyruvate ⇌ 3-Fumarylpyruvate | cytosol | - | WP_002525657.1 or WP_074323604.1 | -
PrephenateNADP+ oxidoreductase(decarboxylating) | NADP+ + Prephenate → 3-(4-hydroxyphenyl)pyruvate + CO2 + NADPH | cytosol | 1.3.1.13 | WP_011183816.1 | -
ATP:[protein]-L-tyrosine O-phosphotransferase (receptor-type) | ATP + H+ + Protein tyrosine ⇌ Protein Tyrosine Phosphate + ADP | cytosol | - | WP_002515030.1 or WP_007400874.1 | -
Catechol O-Methyltransferase | S-Adenosyl-L-methionine + Tyramine → N-methyltyraminium + S-Adenosyl-L-homocysteine + H+ | cytosol | 2.1.1.6 | HMPREF9597_RS06855 | -

Subsystem: Tyrosine metabolism